Redox Metabolism in Cutibacterium granulosum DSM 20700
Subsystem of EMBL GEMs Cutibacterium granulosum DSM 20700, a genome-scale metabolic model of Cutibacterium granulosum DSM 20700. It holds 5 reactions and 6 genes.
The model file names no subsystems; reactions are grouped by the subsystem or pathway that their identifiers have in BiGG, VMH, KEGG or MetaCyc, so a group may be only a fragment of its pathway.

1. CYTBD2
   2 H+ [cytosol] + Menaquinol 8 [cytosol] + 0.5 O2 [cytosol] => H2O [cytosol] + Menaquinone 8 [cytosol] + 2 H+ [extracellular space]
   Genes: WP_021103794.1 and WP_021103795.1 and WP_021103796.1 and WP_051167197.1

2. MYCTR
   NADP+ + 2 Mycothiol (reduced) <=> H+ + NADPH + Mycothiol (oxidized - dimer)  (cytosol)
   Genes: WP_081672502.1

3. MYCTR2
   Oxidized glutathione + 2 Mycothiol (reduced) <=> 2 Reduced glutathione + Mycothiol (oxidized - dimer)  (cytosol)
   Genes: WP_081672502.1

4. Formyl coa hydrolase, EC 3.1.2.10
   Formyl-CoA + H2O => CoA + Formate + H+  (cytosol)
   Genes: TPCG7_RS03755

5. FORMCOAL
   ATP + CoA + Formate => AMP + Formyl-CoA + Diphosphate  (cytosol)